Pathway: Methane metabolism - Chlamydia trachomatis L2b/Ams3
KEGG pathway ctlm00680
Organism: Chlamydia trachomatis L2b/Ams3 (Prokaryotes > Bacteria > Chlamydiota > Chlamydia)
Derived from the reference map by orthology, which does not show that the pathway is active here.
Only part of this genome's gene assignments is listed here.
Class: Metabolism > Energy metabolism

[Reactions]
  Glycine => L-Serine. 5,10-Methylenetetrahydrofolate + Glycine + H2O <=> Tetrahydrofolate + L-Serine (R00945, EC 2.1.2.1). Catalysed by glycine hydroxymethyltransferase: L2BAMS3_00450.
  2-Phospho-D-glycerate <=> Phosphoenolpyruvate. 2-Phospho-D-glycerate <=> Phosphoenolpyruvate + H2O (R00658, EC 4.2.1.11). Catalysed by enolase 1/2/3: L2BAMS3_00614.
  Oxaloacetate => (S)-Malate. (S)-Malate + NAD+ <=> Oxaloacetate + NADH + H+ (R00342, EC 1.1.1.37). Catalysed by malate dehydrogenase: L2BAMS3_00389.
  (2R)-3-Sulfolactate => 3-Sulfopyruvate. (2R)-3-Sulfolactate + NAD+ <=> 3-Sulfopyruvate + NADH + H+ (R07136, EC 1.1.1.37). Catalysed by malate dehydrogenase: L2BAMS3_00389.
  Glycerone phosphate <=> D-Fructose 1,6-bisphosphate. D-Fructose 1,6-bisphosphate <=> Glycerone phosphate + D-Glyceraldehyde 3-phosphate (R01068, EC 4.1.2.13). Catalysed by fructose-bisphosphate aldolase, class I: L2BAMS3_00218.
  D-Fructose 6-phosphate => D-Fructose 1,6-bisphosphate. ATP + D-Fructose 6-phosphate <=> ADP + D-Fructose 1,6-bisphosphate (R00756, EC 2.7.1.11). Catalysed by 6-phosphofructokinase 1: L2BAMS3_00206.
  L-Serine => 5,10-Methylenetetrahydromethanopterin. L-Serine + 5,6,7,8-Tetrahydromethanopterin <=> 5,10-Methylenetetrahydromethanopterin + Glycine + H2O (R09099, EC 2.1.2.1). Catalysed by glycine hydroxymethyltransferase: L2BAMS3_00450.
